One subsystem of C_difficile_630 (cumbof/muODE), a genome-scale metabolic model of an organism or community that the file does not name: 10 reactions and 10 genes.

- ATP + L-Glutamate + 10-Formyltetrahydrofolate → Phosphate + H+ + ADP + 10-Formyl-THF-L-glutamate in the cytosol. 10-Formyltetrahydrofolate:L-glutamate ligase (ADP-forming) (EC 6.3.2.12), encoded by NC_009089_1_3374.
- ABEE + 6-hydroxymethyl dihydropterin → H2O + Dihydropteroate in the cytosol. 2-amino-4-hydroxy-6-hydroxymethyl-7,8-dihydropteridine:4-aminobenzoate 2-amino-4-hydroxydihydropteridine-6-methenyltransferase (EC 2.5.1.15), encoded by NC_009089_1_1495.
- ATP + L-Glutamate + Dihydropteroate → Phosphate + H+ + ADP + Dihydrofolate in the cytosol. 7,8-dihydropteroate:L-glutamate ligase (ADP-forming) (EC 6.3.2.12), encoded by NC_009089_1_3374.
- NAD + Tetrahydrofolate ⇌ H+ + NADH + Dihydrofolate in the cytosol. 5,6,7,8-Tetrahydrofolate:NAD+ oxidoreductase (EC 1.5.1.3), encoded by NC_009089_1_1374 or NC_009089_1_1561 or NC_009089_1_2602 or NC_009089_1_2760 or NC_009089_1_3142 or NC_009089_1_3172 or NC_009089_1_3200 or NC_009089_1_3212.
- NADP + Tetrahydrofolate ⇌ H+ + NADPH + Dihydrofolate in the cytosol. 5,6,7,8-Tetrahydrofolate:NADP+ oxidoreductase (EC 1.5.1.3), encoded by NC_009089_1_1374 or NC_009089_1_1561 or NC_009089_1_2602 or NC_009089_1_2760 or NC_009089_1_3142 or NC_009089_1_3172 or NC_009089_1_3200 or NC_009089_1_3212.
- NAD + Dihydrofolate ⇌ H+ + NADH + Folate in the cytosol. Dihydrofolate:NAD+ oxidoreductase (EC 1.5.1.3), encoded by NC_009089_1_1374 or NC_009089_1_1561 or NC_009089_1_2602 or NC_009089_1_2760 or NC_009089_1_3142 or NC_009089_1_3172 or NC_009089_1_3200 or NC_009089_1_3212.
- H+ + NADPH + Folate → NADP + Dihydrofolate in the cytosol. Dihydrofolate:NADP+ oxidoreductase (EC 1.5.1.3), encoded by NC_009089_1_1374 or NC_009089_1_1561 or NC_009089_1_2602 or NC_009089_1_2760 or NC_009089_1_3142 or NC_009089_1_3172 or NC_009089_1_3200 or NC_009089_1_3212.
- 2 H+ + 2 NADPH + Folate → 2 NADP + Tetrahydrofolate in the cytosol. 5,6,7,8-tetrahydrofolate:NADP+ oxidoreductase (EC 1.5.1.3), encoded by NC_009089_1_1374 or NC_009089_1_1561 or NC_009089_1_2602 or NC_009089_1_2760 or NC_009089_1_3142 or NC_009089_1_3172 or NC_009089_1_3200 or NC_009089_1_3212.
- 2 H+ + 2 NADH + Folate → 2 NAD + Tetrahydrofolate in the cytosol. 5,6,7,8-Tetrahydrofolate:NAD+ oxidoreductase (EC 1.5.1.3), encoded by NC_009089_1_1374 or NC_009089_1_1561 or NC_009089_1_2602 or NC_009089_1_2760 or NC_009089_1_3142 or NC_009089_1_3172 or NC_009089_1_3200 or NC_009089_1_3212.
- ABEE + 2-Amino-4-hydroxy-6-hydroxymethyl-7-8-dihydropteridinediphosphate → PPi + H+ + Dihydropteroate in the cytosol. 2-amino-4-hydroxy-6-hydroxymethyl-7,8-dihydropteridine-diphosphate:4-aminobenzoate 2-amino-4-hydroxydihydropteridine-6-methenyltransferase (EC 2.5.1.15), encoded by NC_009089_1_1495.

Genes: NC_009089_1_1374, NC_009089_1_1561, NC_009089_1_2602, NC_009089_1_2760, NC_009089_1_3142, NC_009089_1_3172, NC_009089_1_3200, NC_009089_1_3212, NC_009089_1_3374, NC_009089_1_1495

Subsystem: tetrahydrofolate biosynthesis